Pathway: Biosynthesis of various other secondary metabolites - Streptomyces sp. RPA4-2
KEGG pathway srpz00997
Organism: Streptomyces sp. RPA4-2 (Prokaryotes > Bacteria > Actinomycetota > Streptomyces)
Derived from the reference map by orthology, which does not show that the pathway is active here.
Class: Metabolism > Biosynthesis of other secondary metabolites

Reactions
* Dimethylallyl diphosphate + Isopentenyl diphosphate <=> Diphosphate + Geranyl diphosphate (R01658, EC 2.5.1.1). Catalysed by geranylgeranyl diphosphate synthase, type I: HEP85_26765, HEP85_33385.
* Geranyl diphosphate + Isopentenyl diphosphate <=> Diphosphate + trans,trans-Farnesyl diphosphate (R02003, EC 2.5.1.10). Catalysed by geranylgeranyl diphosphate synthase, type I: HEP85_26765, HEP85_33385.
* trans,trans-Farnesyl diphosphate + Isopentenyl diphosphate <=> Diphosphate + Geranylgeranyl diphosphate (R02061, EC 2.5.1.29). Catalysed by geranylgeranyl diphosphate synthase, type I: HEP85_26765, HEP85_33385.
* O-Phospho-L-serine => N-[(2S)-2-Amino-2-carboxyethyl]-L-glutamate. O-Phospho-L-serine + L-Glutamate <=> N-[(2S)-2-Amino-2-carboxyethyl]-L-glutamate + Orthophosphate (R11705, EC 2.5.1.140). Catalysed by N-(2-amino-2-carboxyethyl)-L-glutamate synthase: sbnA (HEP85_04875).
